Organism: Homo sapiens
Category: Metabolic

Summary:
A triglyceride (TG, triacylglycerol, TAG, or triacylglyceride) is an ester derived from glycerol and three fatty acids. Triglycerides are the main constituents of body fat in humans and other animals, as well as vegetable fat. They are also present in the blood to enable the bidirectional transference of adipose fat and blood glucose from the liver, and are a major component of human skin oils. (Wikipedia) De novo biosynthesis of triglycerides is also known as the phosphatidic acid pathway, and it is mainly associated with the liver and adipose tissue. All membrane-localized enzymes are coloured dark green in the image. First, dihydroxyacetone phosphate (or glycerone phosphate) from glycolysis is used by the cytosolic enzyme glycerol-3-phosphate dehydrogenase [NAD(+)] to synthesize sn-glycerol 3-phosphate. Second, the mitochondrial outer membrane enzyme glycerol-3-phosphate acyltransferase esterifies an acyl-group to the sn-1 position of sn-glycerol 3-phosphate to form 1-acyl-sn-glycerol 3-phosphate (lysophosphatidic acid or LPA). The next three steps are localized to the endoplasmic reticulum membrane. The enzyme 1-acyl-sn-glycerol-3-phosphate acyltransferase converts LPA into phosphatidic acid (1,2-diacyl-sn-glycerol 3-phosphate) by esterifying an acyl-group to the sn-2 position of the glycerol backbone. Next, magnesium-dependent phosphatidate phosphatase catalyzes the conversion of phosphatidic acid into diacylglycerol. Last, the enzyme diacylglycerol O-acyltransferase synthesizes triacylglycerol from diacylglycerol and a fatty acyl-CoA.

Reactions and transport:
1. NADH + Dihydroxyacetone phosphate + Hydrogen Ion => NAD + Glycerol 3-phosphate; enzyme: Glycerol-3-phosphate dehydrogenase [NAD(+)], cytoplasmic (GPD1)
2. Isoeicosanoyl-CoA + Glycerol 3-phosphate => Coenzyme A + LPA(i-20:0/0:0); enzyme: Glycerol-3-phosphate acyltransferase 1, mitochondrial (GPAM)
3. LPA(i-20:0/0:0) + Isoheneicosanoyl-CoA => Coenzyme A + PA(i-20:0/i-21:0); enzyme: 1-acyl-sn-glycerol-3-phosphate acyltransferase alpha (AGPAT1)
4. PA(i-20:0/i-21:0) + Water => DG(i-20:0/i-21:0/0:0) + Phosphate; enzyme: Phosphatidate phosphatase LPIN1 (LPIN1)
5. DG(i-20:0/i-21:0/0:0) + Octanoyl-CoA => Coenzyme A + TG(i-20:0/i-21:0/8:0); enzyme: Diacylglycerol O-acyltransferase 1 (DGAT1)

Linked pathways:
Glycolysis via Dihydroxyacetone phosphate

Proteins:
Glycerol-3-phosphate acyltransferase 1, mitochondrial (GPAM, Q9HCL2); Glycerol-3-phosphate dehydrogenase [NAD(+)], cytoplasmic (GPD1, P21695); 1-acyl-sn-glycerol-3-phosphate acyltransferase alpha (AGPAT1, Q99943); Diacylglycerol O-acyltransferase 1 (DGAT1, O75907); Phosphatidate phosphatase LPIN1 (LPIN1, Q14693)

Metabolites:
Coenzyme A; DG(i-20:0/i-21:0/0:0); Dihydroxyacetone phosphate; Glycerol 3-phosphate; Hydrogen Ion; Isoeicosanoyl-CoA; Isoheneicosanoyl-CoA; LPA(i-20:0/0:0); NAD; NADH; Octanoyl-CoA; PA(i-20:0/i-21:0); Phosphate; TG(i-20:0/i-21:0/8:0); Water

References:
PMID 18238778, PMID 21873652, PMID 16214399, PMID 8944226, PMID 24549054, PMID 7772607, PMID 14702039, PMID 17974005

Pathway: De Novo Triacylglycerol Biosynthesis TG(i-20:0/i-21:0/8:0) (SMP0040633, PW041537)